One subsystem of 2702.173 (emmamglass/ProbioticsAndWomensHealth), a genome-scale metabolic model of Gardnerella vaginalis: 12 reactions and 13 genes.
The model file names no subsystems; reactions are grouped by the subsystem or pathway that their identifiers have in BiGG, VMH, KEGG or MetaCyc, so a group may be only a fragment of its pathway.
Gene identifiers with a prefix, such as gvg:HMPREF0421_20042, appear to be sequence matches in KEGG and can belong to other species.

- ATP + L-Aspartate <-> 4-Phospho-L-aspartate + ADP in the cytosol. Aspartate Kinase (EC 2.7.2.4), encoded by gvg:HMPREF0421_20042 or blo:BL0493.
- NADPH + H+ + 4-Phospho-L-aspartate <-> L-Aspartate4-semialdehyde + NADP + Phosphate in the cytosol. Aspartate-Semialdehyde Dehydrogenase (EC 1.2.1.11), encoded by kci:CKCE_0405 or gva:HMPREF0424_0130.
- NAD + L-Homoserine <-> NADH + H+ + L-Aspartate4-semialdehyde in the cytosol. Homoserine Dehydrogenase (EC 1.1.1.3), encoded by gva:HMPREF0424_1231.
- NADP + L-Homoserine <-> NADPH + H+ + L-Aspartate4-semialdehyde in the cytosol. Homoserine Dehydrogenase (EC 1.1.1.3), encoded by gva:HMPREF0424_1231.
- Creatine + H2O -> Urea + Sarcosine in the cytosol. Creatine amidinohydrolase (EC 3.5.3.3), encoded by bph:Bphy_6284.
- phosphoserine + H2O -> Phosphate + L-Serine in the cytosol. L-O-Phosphoserine phosphohydrolase (EC 3.1.3.3), encoded by gva:HMPREF0424_0898.
- L-Serine -> NH3 + Pyruvate in the cytosol. L-Serine Ammonia-Lyase (EC 4.2.1.13, 4.3.1.17, 4.3.1.19), encoded by gva:HMPREF0424_0569.
- L-Serine + Tetrahydrofolate <-> 5-10-Methylenetetrahydrofolate + H2O + Glycine in the cytosol. 5,10-Methylenetetrahydrofolate:glycine hydroxymethyltransferase (EC 2.1.2.1), encoded by emt:CPZ25_004365.
- L-Serine + Indoleglycerol phosphate <-> H2O + L-Tryptophan + Glyceraldehyde3-phosphate in the cytosol. Tryptophan Synthase (EC 4.2.1.20), encoded by gva:HMPREF0424_1349.
- Ectoine + H2O <-> (2S)-2-acetamido-4-aminobutanoate in the cytosol. R09800 (EC 3.5.4.44), encoded by rsq:Rsph17025_3177.
- ATP + L-Homoserine -> ADP + H+ + O-Phospho-L-homoserine in the cytosol. ATP:L-homoserine O-phosphotransferase (EC 2.7.1.39), encoded by gva:HMPREF0424_1230.
- O-Phospho-L-homoserine + H2O -> L-Threonine + Phosphate in the cytosol. O-Phospho-L-homoserine phospho-lyase (adding water) (EC 4.2.3.1, 4.2.99.2), encoded by gva:HMPREF0424_1019.

Subsystem: Glycine, serine and threonine metabolism